Pyruvate Metabolism in an organism or community that the file does not name
Subsystem of iJL208 with inactive CHTNDAe (jclachance/iJL208), a genome-scale metabolic model of an organism or community that the file does not name. It holds 3 reactions and 3 genes.

1. acetate kinase, EC 2.7.2.1, 2.7.2.15
   Acetate + ATP <-> Acetyl phosphate + ADP  (cytosol)
   Genes: ackA [Mfl044]

2. phosphotransacetylase, EC 2.3.1.8
   Acetyl-CoA + Phosphate <-> Acetyl phosphate + Coenzyme A  (cytosol)
   Genes: Mfl043

3. L-lactate dehydrogenase, EC 1.1.1.27
   L-Lactate + Nicotinamide adenine dinucleotide <-> H+ + Nicotinamide adenine dinucleotide - reduced + Pyruvate  (cytosol)
   Genes: ldh [Mfl596]

Genes: ackA, ldh, Mfl043